A KEGG organism pathway
Organism: Pectobacterium polaris (Prokaryotes > Bacteria > Enterobacteria > Pectobacterium)
Projected from a reference pathway through KEGG orthologs, so not all of it need apply to this organism.
Only part of this genome's gene assignments is listed here. (part 1 of 9)

## Reaction sequence 1
1. Acetyl-[acyl-carrier protein] + Malonyl-[acyl-carrier protein] <=> Acetoacetyl-[acp]. Acetyl-[acyl-carrier protein] + Malonyl-[acyl-carrier protein] <=> Acetoacetyl-[acp] + CO2 + Acyl-carrier protein (R04355, EC 2.3.1.179, 2.3.1.41). Catalysed by 3-oxoacyl-[acyl-carrier-protein] synthase I: BJK05_09255, BJK05_16355; 3-oxoacyl-[acyl-carrier-protein] synthase II: BJK05_05340, BJK05_07805, BJK05_16340.
2. Acetoacetyl-[acp] <=> (3R)-3-Hydroxybutanoyl-[acyl-carrier protein]. (3R)-3-Hydroxybutanoyl-[acyl-carrier protein] + NADP+ <=> Acetoacetyl-[acp] + NADPH + H+ (R04533, EC 1.1.1.100). Catalysed by 3-oxoacyl-[acyl-carrier protein] reductase: fabG (BJK05_07815), BJK05_12730, BJK05_16345.
3. (3R)-3-Hydroxybutanoyl-[acyl-carrier protein] <=> But-2-enoyl-[acyl-carrier protein]. (3R)-3-Hydroxybutanoyl-[acyl-carrier protein] <=> But-2-enoyl-[acyl-carrier protein] + H2O (R04428, EC 4.2.1.59). Catalysed by 3-hydroxyacyl-[acyl-carrier protein] dehydratase / trans-2-decenoyl-[acyl-carrier protein] isomerase: BJK05_08055; 3-hydroxyacyl-[acyl-carrier-protein] dehydratase: BJK05_21855.
4. But-2-enoyl-[acyl-carrier protein] <=> Butyryl-[acp]. Butyryl-[acp] + NAD+ <=> But-2-enoyl-[acyl-carrier protein] + NADH + H+ (R04429, EC 1.3.1.9). Catalysed by enoyl-[acyl-carrier protein] reductase I: BJK05_06570. Alternatively: Butyryl-[acp] + NADP+ <=> But-2-enoyl-[acyl-carrier protein] + NADPH + H+ (R04430, EC 1.3.1.10). Catalysed by enoyl-[acyl-carrier protein] reductase I: BJK05_06570.
5. Butyryl-[acp] + Malonyl-[acyl-carrier protein] <=> 3-Oxohexanoyl-[acp]. Butyryl-[acp] + Malonyl-[acyl-carrier protein] <=> 3-Oxohexanoyl-[acp] + CO2 + Acyl-carrier protein (R04952, EC 2.3.1.179, 2.3.1.41). Catalysed by 3-oxoacyl-[acyl-carrier-protein] synthase I: BJK05_09255, BJK05_16355; 3-oxoacyl-[acyl-carrier-protein] synthase II: BJK05_05340, BJK05_07805, BJK05_16340.
6. 3-Oxohexanoyl-[acp] <=> (3R)-3-Hydroxyhexanoyl-[acyl-carrier protein]. (3R)-3-Hydroxyhexanoyl-[acyl-carrier protein] + NADP+ <=> 3-Oxohexanoyl-[acp] + NADPH + H+ (R04953, EC 1.1.1.100). Catalysed by 3-oxoacyl-[acyl-carrier protein] reductase: fabG, BJK05_12730, BJK05_16345.
7. (3R)-3-Hydroxyhexanoyl-[acyl-carrier protein] <=> trans-Hex-2-enoyl-[acp]. (3R)-3-Hydroxyhexanoyl-[acyl-carrier protein] <=> trans-Hex-2-enoyl-[acp] + H2O (R04954, EC 4.2.1.59). Catalysed by 3-hydroxyacyl-[acyl-carrier protein] dehydratase / trans-2-decenoyl-[acyl-carrier protein] isomerase: BJK05_08055; 3-hydroxyacyl-[acyl-carrier-protein] dehydratase: BJK05_21855.
8. trans-Hex-2-enoyl-[acp] <=> Hexanoyl-[acp]. Hexanoyl-[acp] + NAD+ <=> trans-Hex-2-enoyl-[acp] + NADH + H+ (R04955, EC 1.3.1.9). Catalysed by enoyl-[acyl-carrier protein] reductase I: BJK05_06570. Alternatively: Hexanoyl-[acp] + NADP+ <=> trans-Hex-2-enoyl-[acp] + NADPH + H+ (R04956, EC 1.3.1.10). Catalysed by enoyl-[acyl-carrier protein] reductase I: BJK05_06570.
9. Hexanoyl-[acp] + Malonyl-[acyl-carrier protein] <=> 3-Oxooctanoyl-[acp]. Hexanoyl-[acp] + Malonyl-[acyl-carrier protein] <=> 3-Oxooctanoyl-[acp] + CO2 + Acyl-carrier protein (R04957, EC 2.3.1.179, 2.3.1.41). Catalysed by 3-oxoacyl-[acyl-carrier-protein] synthase I: BJK05_09255, BJK05_16355; 3-oxoacyl-[acyl-carrier-protein] synthase II: BJK05_05340, BJK05_07805, BJK05_16340.
10. 3-Oxooctanoyl-[acp] <=> (3R)-3-Hydroxyoctanoyl-[acyl-carrier protein]. (3R)-3-Hydroxyoctanoyl-[acyl-carrier protein] + NADP+ <=> 3-Oxooctanoyl-[acp] + NADPH + H+ (R04536, EC 1.1.1.100). Catalysed by 3-oxoacyl-[acyl-carrier protein] reductase: fabG, BJK05_12730, BJK05_16345.
11. (3R)-3-Hydroxyoctanoyl-[acyl-carrier protein] <=> trans-Oct-2-enoyl-[acp]. (3R)-3-Hydroxyoctanoyl-[acyl-carrier protein] <=> trans-Oct-2-enoyl-[acp] + H2O (R04537, EC 4.2.1.59). Catalysed by 3-hydroxyacyl-[acyl-carrier protein] dehydratase / trans-2-decenoyl-[acyl-carrier protein] isomerase: BJK05_08055; 3-hydroxyacyl-[acyl-carrier-protein] dehydratase: BJK05_21855.
12. trans-Oct-2-enoyl-[acp] <=> Octanoyl-[acp]. Octanoyl-[acp] + NAD+ <=> trans-Oct-2-enoyl-[acp] + NADH + H+ (R04958, EC 1.3.1.9). Catalysed by enoyl-[acyl-carrier protein] reductase I: BJK05_06570. Alternatively: Octanoyl-[acp] + NADP+ <=> trans-Oct-2-enoyl-[acp] + NADPH + H+ (R04959, EC 1.3.1.10). Catalysed by enoyl-[acyl-carrier protein] reductase I: BJK05_06570.
13. Octanoyl-[acp] + Malonyl-[acyl-carrier protein] <=> 3-Oxodecanoyl-[acp]. Octanoyl-[acp] + Malonyl-[acyl-carrier protein] <=> 3-Oxodecanoyl-[acp] + CO2 + Acyl-carrier protein (R04960, EC 2.3.1.179, 2.3.1.41). Catalysed by 3-oxoacyl-[acyl-carrier-protein] synthase I: BJK05_09255, BJK05_16355; 3-oxoacyl-[acyl-carrier-protein] synthase II: BJK05_05340, BJK05_07805, BJK05_16340.
14. 3-Oxodecanoyl-[acp] <=> (3R)-3-Hydroxydecanoyl-[acyl-carrier protein]. (3R)-3-Hydroxydecanoyl-[acyl-carrier protein] + NADP+ <=> 3-Oxodecanoyl-[acp] + NADPH (R04534, EC 1.1.1.100). Catalysed by 3-oxoacyl-[acyl-carrier protein] reductase: fabG, BJK05_12730, BJK05_16345.
15. (3R)-3-Hydroxydecanoyl-[acyl-carrier protein] <=> trans-Dec-2-enoyl-[acp]. (3R)-3-Hydroxydecanoyl-[acyl-carrier protein] <=> trans-Dec-2-enoyl-[acp] + H2O (R04535, EC 4.2.1.59). Catalysed by 3-hydroxyacyl-[acyl-carrier protein] dehydratase / trans-2-decenoyl-[acyl-carrier protein] isomerase: BJK05_08055; 3-hydroxyacyl-[acyl-carrier-protein] dehydratase: BJK05_21855.
16. trans-Dec-2-enoyl-[acp] <=> Decanoyl-[acp]. Decanoyl-[acp] + NAD+ <=> trans-Dec-2-enoyl-[acp] + NADH + H+ (R04961, EC 1.3.1.9). Catalysed by enoyl-[acyl-carrier protein] reductase I: BJK05_06570. Alternatively: Decanoyl-[acp] + NADP+ <=> trans-Dec-2-enoyl-[acp] + NADPH + H+ (R04962, EC 1.3.1.10). Catalysed by enoyl-[acyl-carrier protein] reductase I: BJK05_06570.
17. Decanoyl-[acp] + Malonyl-[acyl-carrier protein] <=> 3-Oxododecanoyl-[acp]. Decanoyl-[acp] + Malonyl-[acyl-carrier protein] <=> 3-Oxododecanoyl-[acp] + CO2 + Acyl-carrier protein (R04963, EC 2.3.1.179, 2.3.1.41). Catalysed by 3-oxoacyl-[acyl-carrier-protein] synthase I: BJK05_09255, BJK05_16355; 3-oxoacyl-[acyl-carrier-protein] synthase II: BJK05_05340, BJK05_07805, BJK05_16340.
18. 3-Oxododecanoyl-[acp] <=> (3R)-3-Hydroxydodecanoyl-[acyl-carrier protein]. (3R)-3-Hydroxydodecanoyl-[acyl-carrier protein] + NADP+ <=> 3-Oxododecanoyl-[acp] + NADPH + H+ (R04964, EC 1.1.1.100). Catalysed by 3-oxoacyl-[acyl-carrier protein] reductase: fabG, BJK05_12730, BJK05_16345.
19. (3R)-3-Hydroxydodecanoyl-[acyl-carrier protein] <=> trans-Dodec-2-enoyl-[acp]. (3R)-3-Hydroxydodecanoyl-[acyl-carrier protein] <=> trans-Dodec-2-enoyl-[acp] + H2O (R04965, EC 4.2.1.59). Catalysed by 3-hydroxyacyl-[acyl-carrier protein] dehydratase / trans-2-decenoyl-[acyl-carrier protein] isomerase: BJK05_08055; 3-hydroxyacyl-[acyl-carrier-protein] dehydratase: BJK05_21855.
20. trans-Dodec-2-enoyl-[acp] <=> Dodecanoyl-[acyl-carrier protein]. Dodecanoyl-[acyl-carrier protein] + NAD+ <=> trans-Dodec-2-enoyl-[acp] + NADH + H+ (R04724, EC 1.3.1.9). Catalysed by enoyl-[acyl-carrier protein] reductase I: BJK05_06570. Alternatively: Dodecanoyl-[acyl-carrier protein] + NADP+ <=> trans-Dodec-2-enoyl-[acp] + NADPH + H+ (R04725, EC 1.3.1.10). Catalysed by enoyl-[acyl-carrier protein] reductase I: BJK05_06570.
21. Dodecanoyl-[acyl-carrier protein] + Malonyl-[acyl-carrier protein] <=> 3-Oxotetradecanoyl-[acp]. Dodecanoyl-[acyl-carrier protein] + Malonyl-[acyl-carrier protein] <=> 3-Oxotetradecanoyl-[acp] + CO2 + Acyl-carrier protein (R04726, EC 2.3.1.179, 2.3.1.41). Catalysed by 3-oxoacyl-[acyl-carrier-protein] synthase I: BJK05_09255, BJK05_16355; 3-oxoacyl-[acyl-carrier-protein] synthase II: BJK05_05340, BJK05_07805, BJK05_16340.
22. 3-Oxotetradecanoyl-[acp] <=> (3R)-3-Hydroxytetradecanoyl-[acyl-carrier protein]. (3R)-3-Hydroxytetradecanoyl-[acyl-carrier protein] + NADP+ <=> 3-Oxotetradecanoyl-[acp] + NADPH + H+ (R04566, EC 1.1.1.100). Catalysed by 3-oxoacyl-[acyl-carrier protein] reductase: fabG, BJK05_12730, BJK05_16345.
23. (3R)-3-Hydroxytetradecanoyl-[acyl-carrier protein] <=> trans-Tetradec-2-enoyl-[acp]. (3R)-3-Hydroxytetradecanoyl-[acyl-carrier protein] <=> trans-Tetradec-2-enoyl-[acp] + H2O (R04568, EC 4.2.1.59). Catalysed by 3-hydroxyacyl-[acyl-carrier protein] dehydratase / trans-2-decenoyl-[acyl-carrier protein] isomerase: BJK05_08055; 3-hydroxyacyl-[acyl-carrier-protein] dehydratase: BJK05_21855.
24. trans-Tetradec-2-enoyl-[acp] <=> Tetradecanoyl-[acp]. Tetradecanoyl-[acp] + NAD+ <=> trans-Tetradec-2-enoyl-[acp] + NADH + H+ (R04966, EC 1.3.1.9). Catalysed by enoyl-[acyl-carrier protein] reductase I: BJK05_06570. Alternatively: Tetradecanoyl-[acp] + NADP+ <=> trans-Tetradec-2-enoyl-[acp] + NADPH + H+ (R04967, EC 1.3.1.10). Catalysed by enoyl-[acyl-carrier protein] reductase I: BJK05_06570.
25. Tetradecanoyl-[acp] + Malonyl-[acyl-carrier protein] <=> 3-Oxohexadecanoyl-[acp]. Tetradecanoyl-[acp] + Malonyl-[acyl-carrier protein] <=> 3-Oxohexadecanoyl-[acp] + CO2 + Acyl-carrier protein (R04968, EC 2.3.1.179, 2.3.1.41). Catalysed by 3-oxoacyl-[acyl-carrier-protein] synthase I: BJK05_09255, BJK05_16355; 3-oxoacyl-[acyl-carrier-protein] synthase II: BJK05_05340, BJK05_07805, BJK05_16340.
26. 3-Oxohexadecanoyl-[acp] <=> (3R)-3-Hydroxypalmitoyl-[acyl-carrier protein]. (3R)-3-Hydroxypalmitoyl-[acyl-carrier protein] + NADP+ <=> 3-Oxohexadecanoyl-[acp] + NADPH + H+ (R04543, EC 1.1.1.100). Catalysed by 3-oxoacyl-[acyl-carrier protein] reductase: fabG, BJK05_12730, BJK05_16345.
27. (3R)-3-Hydroxypalmitoyl-[acyl-carrier protein] <=> trans-Hexadec-2-enoyl-[acp]. (3R)-3-Hydroxypalmitoyl-[acyl-carrier protein] <=> trans-Hexadec-2-enoyl-[acp] + H2O (R04544, EC 4.2.1.59). Catalysed by 3-hydroxyacyl-[acyl-carrier protein] dehydratase / trans-2-decenoyl-[acyl-carrier protein] isomerase: BJK05_08055; 3-hydroxyacyl-[acyl-carrier-protein] dehydratase: BJK05_21855.
28. trans-Hexadec-2-enoyl-[acp] <=> Hexadecanoyl-[acp]. Hexadecanoyl-[acp] + NAD+ <=> trans-Hexadec-2-enoyl-[acp] + NADH + H+ (R04969, EC 1.3.1.9). Catalysed by enoyl-[acyl-carrier protein] reductase I: BJK05_06570. Alternatively: Hexadecanoyl-[acp] + NADP+ <=> trans-Hexadec-2-enoyl-[acp] + NADPH + H+ (R04970, EC 1.3.1.10). Catalysed by enoyl-[acyl-carrier protein] reductase I: BJK05_06570.

## Reaction sequence 2 (genes listed for only part of it)
1. Palmitoyl-CoA <=> trans-Hexadec-2-enoyl-CoA. Palmitoyl-CoA + FAD <=> trans-Hexadec-2-enoyl-CoA + FADH2 (R01279, EC 1.3.99.-). Catalysed by acyl-CoA dehydrogenase: fadE (BJK05_11455).
2. trans-Hexadec-2-enoyl-CoA <=> (S)-3-Hydroxyhexadecanoyl-CoA. (S)-3-Hydroxyhexadecanoyl-CoA <=> trans-Hexadec-2-enoyl-CoA + H2O (R04738, EC 4.2.1.17). Catalysed by 3-hydroxyacyl-CoA dehydrogenase / enoyl-CoA hydratase / 3-hydroxybutyryl-CoA epimerase: BJK05_09330; 3-hydroxyacyl-CoA dehydrogenase / enoyl-CoA hydratase / 3-hydroxybutyryl-CoA epimerase / enoyl-CoA isomerase: BJK05_17565.
3. (S)-3-Hydroxyhexadecanoyl-CoA <=> 3-Oxopalmitoyl-CoA. (S)-3-Hydroxyhexadecanoyl-CoA + NAD+ <=> 3-Oxopalmitoyl-CoA + NADH + H+ (R04737, EC 1.1.1.35). Catalysed by 3-hydroxyacyl-CoA dehydrogenase / enoyl-CoA hydratase / 3-hydroxybutyryl-CoA epimerase: BJK05_09330; 3-hydroxyacyl-CoA dehydrogenase / enoyl-CoA hydratase / 3-hydroxybutyryl-CoA epimerase / enoyl-CoA isomerase: BJK05_17565.
4. 3-Oxopalmitoyl-CoA <=> Tetradecanoyl-CoA + Acetyl-CoA. Tetradecanoyl-CoA + Acetyl-CoA <=> CoA + 3-Oxopalmitoyl-CoA (R03991, EC 2.3.1.16). Catalysed by acetyl-CoA acyltransferase: BJK05_09335, fadA (BJK05_17560).
5. Tetradecanoyl-CoA <=> trans-Tetradec-2-enoyl-CoA. Tetradecanoyl-CoA + FAD <=> trans-Tetradec-2-enoyl-CoA + FADH2 (R03990, EC 1.3.99.-). Catalysed by acyl-CoA dehydrogenase: fadE.
6. trans-Tetradec-2-enoyl-CoA <=> (S)-3-Hydroxytetradecanoyl-CoA. (S)-3-Hydroxytetradecanoyl-CoA <=> trans-Tetradec-2-enoyl-CoA + H2O (R04740, EC 4.2.1.17). Catalysed by 3-hydroxyacyl-CoA dehydrogenase / enoyl-CoA hydratase / 3-hydroxybutyryl-CoA epimerase: BJK05_09330; 3-hydroxyacyl-CoA dehydrogenase / enoyl-CoA hydratase / 3-hydroxybutyryl-CoA epimerase / enoyl-CoA isomerase: BJK05_17565.
7. (S)-3-Hydroxytetradecanoyl-CoA <=> 3-Oxotetradecanoyl-CoA. (S)-3-Hydroxytetradecanoyl-CoA + NAD+ <=> 3-Oxotetradecanoyl-CoA + NADH (R04739, EC 1.1.1.35). Catalysed by 3-hydroxyacyl-CoA dehydrogenase / enoyl-CoA hydratase / 3-hydroxybutyryl-CoA epimerase: BJK05_09330; 3-hydroxyacyl-CoA dehydrogenase / enoyl-CoA hydratase / 3-hydroxybutyryl-CoA epimerase / enoyl-CoA isomerase: BJK05_17565.
8. 3-Oxotetradecanoyl-CoA <=> Lauroyl-CoA + Acetyl-CoA. Lauroyl-CoA + Acetyl-CoA <=> CoA + 3-Oxotetradecanoyl-CoA (R03858, EC 2.3.1.16). Catalysed by acetyl-CoA acyltransferase: BJK05_09335, fadA.
9. Lauroyl-CoA <=> 2-trans-Dodecenoyl-CoA. Lauroyl-CoA + FAD <=> 2-trans-Dodecenoyl-CoA + FADH2 (R03857, EC 1.3.99.-). Catalysed by acyl-CoA dehydrogenase: fadE.
10. 2-trans-Dodecenoyl-CoA <=> (S)-3-Hydroxydodecanoyl-CoA. (S)-3-Hydroxydodecanoyl-CoA <=> 2-trans-Dodecenoyl-CoA + H2O (R04170, EC 4.2.1.17). Catalysed by 3-hydroxyacyl-CoA dehydrogenase / enoyl-CoA hydratase / 3-hydroxybutyryl-CoA epimerase: BJK05_09330; 3-hydroxyacyl-CoA dehydrogenase / enoyl-CoA hydratase / 3-hydroxybutyryl-CoA epimerase / enoyl-CoA isomerase: BJK05_17565.
11. (S)-3-Hydroxydodecanoyl-CoA <=> 3-Oxododecanoyl-CoA. (S)-3-Hydroxydodecanoyl-CoA + NAD+ <=> 3-Oxododecanoyl-CoA + NADH + H+ (R04741, EC 1.1.1.35). Catalysed by 3-hydroxyacyl-CoA dehydrogenase / enoyl-CoA hydratase / 3-hydroxybutyryl-CoA epimerase: BJK05_09330; 3-hydroxyacyl-CoA dehydrogenase / enoyl-CoA hydratase / 3-hydroxybutyryl-CoA epimerase / enoyl-CoA isomerase: BJK05_17565.
12. 3-Oxododecanoyl-CoA <=> Decanoyl-CoA + Acetyl-CoA. Decanoyl-CoA + Acetyl-CoA <=> CoA + 3-Oxododecanoyl-CoA (R04742, EC 2.3.1.16). Catalysed by acetyl-CoA acyltransferase: BJK05_09335, fadA.
13. Decanoyl-CoA <=> trans-Dec-2-enoyl-CoA. Decanoyl-CoA + FAD <=> trans-Dec-2-enoyl-CoA + FADH2 (R04754, EC 1.3.99.-). Catalysed by acyl-CoA dehydrogenase: fadE.
14. trans-Dec-2-enoyl-CoA <=> (S)-Hydroxydecanoyl-CoA. (S)-Hydroxydecanoyl-CoA <=> trans-Dec-2-enoyl-CoA + H2O (R04744, EC 4.2.1.17). Catalysed by 3-hydroxyacyl-CoA dehydrogenase / enoyl-CoA hydratase / 3-hydroxybutyryl-CoA epimerase: BJK05_09330; 3-hydroxyacyl-CoA dehydrogenase / enoyl-CoA hydratase / 3-hydroxybutyryl-CoA epimerase / enoyl-CoA isomerase: BJK05_17565.
15. (S)-Hydroxydecanoyl-CoA <=> 3-Oxodecanoyl-CoA. Reaction R04743.
16. 3-Oxodecanoyl-CoA <=> Octanoyl-CoA + Acetyl-CoA. Octanoyl-CoA + Acetyl-CoA <=> CoA + 3-Oxodecanoyl-CoA (R03778, EC 2.3.1.16). Catalysed by acetyl-CoA acyltransferase: BJK05_09335, fadA.
17. Octanoyl-CoA <=> trans-Oct-2-enoyl-CoA. Octanoyl-CoA + FAD <=> trans-Oct-2-enoyl-CoA + FADH2 (R03777, EC 1.3.99.-). Catalysed by acyl-CoA dehydrogenase: fadE.
18. trans-Oct-2-enoyl-CoA <=> (S)-3-Hydroxyoctanoyl-CoA. (S)-3-Hydroxyoctanoyl-CoA <=> trans-Oct-2-enoyl-CoA + H2O (R04746, EC 4.2.1.17). Catalysed by 3-hydroxyacyl-CoA dehydrogenase / enoyl-CoA hydratase / 3-hydroxybutyryl-CoA epimerase: BJK05_09330; 3-hydroxyacyl-CoA dehydrogenase / enoyl-CoA hydratase / 3-hydroxybutyryl-CoA epimerase / enoyl-CoA isomerase: BJK05_17565.
19. (S)-3-Hydroxyoctanoyl-CoA <=> 3-Oxooctanoyl-CoA. (S)-3-Hydroxyoctanoyl-CoA + NAD+ <=> 3-Oxooctanoyl-CoA + NADH + H+ (R04745, EC 1.1.1.35). Catalysed by 3-hydroxyacyl-CoA dehydrogenase / enoyl-CoA hydratase / 3-hydroxybutyryl-CoA epimerase: BJK05_09330; 3-hydroxyacyl-CoA dehydrogenase / enoyl-CoA hydratase / 3-hydroxybutyryl-CoA epimerase / enoyl-CoA isomerase: BJK05_17565.
20. 3-Oxooctanoyl-CoA <=> Hexanoyl-CoA + Acetyl-CoA. Hexanoyl-CoA + Acetyl-CoA <=> CoA + 3-Oxooctanoyl-CoA (R04747, EC 2.3.1.16). Catalysed by acetyl-CoA acyltransferase: BJK05_09335, fadA.
21. Hexanoyl-CoA <=> trans-Hex-2-enoyl-CoA. Hexanoyl-CoA + FAD <=> trans-Hex-2-enoyl-CoA + FADH2 (R04751, EC 1.3.99.-). Catalysed by acyl-CoA dehydrogenase: fadE.
22. trans-Hex-2-enoyl-CoA <=> (S)-Hydroxyhexanoyl-CoA. (S)-Hydroxyhexanoyl-CoA <=> trans-Hex-2-enoyl-CoA + H2O (R04749, EC 4.2.1.17). Catalysed by 3-hydroxyacyl-CoA dehydrogenase / enoyl-CoA hydratase / 3-hydroxybutyryl-CoA epimerase: BJK05_09330; 3-hydroxyacyl-CoA dehydrogenase / enoyl-CoA hydratase / 3-hydroxybutyryl-CoA epimerase / enoyl-CoA isomerase: BJK05_17565.
23. (S)-Hydroxyhexanoyl-CoA <=> 3-Oxohexanoyl-CoA. (S)-Hydroxyhexanoyl-CoA + NAD+ <=> 3-Oxohexanoyl-CoA + NADH + H+ (R04748, EC 1.1.1.35). Catalysed by 3-hydroxyacyl-CoA dehydrogenase / enoyl-CoA hydratase / 3-hydroxybutyryl-CoA epimerase: BJK05_09330; 3-hydroxyacyl-CoA dehydrogenase / enoyl-CoA hydratase / 3-hydroxybutyryl-CoA epimerase / enoyl-CoA isomerase: BJK05_17565.
24. 3-Oxohexanoyl-CoA <=> Butanoyl-CoA + Acetyl-CoA. Acetyl-CoA + Butanoyl-CoA <=> CoA + 3-Oxohexanoyl-CoA (R01177, EC 2.3.1.16). Catalysed by acetyl-CoA acyltransferase: BJK05_09335, fadA.
25. Butanoyl-CoA <=> Crotonoyl-CoA. Butanoyl-CoA + FAD <=> FADH2 + Crotonoyl-CoA (R01175, EC 1.3.99.-). Catalysed by acyl-CoA dehydrogenase: fadE.
26. Crotonoyl-CoA <=> (S)-3-Hydroxybutanoyl-CoA. (S)-3-Hydroxybutanoyl-CoA <=> Crotonoyl-CoA + H2O (R03026, EC 4.2.1.17). Catalysed by 3-hydroxyacyl-CoA dehydrogenase / enoyl-CoA hydratase / 3-hydroxybutyryl-CoA epimerase: BJK05_09330; 3-hydroxyacyl-CoA dehydrogenase / enoyl-CoA hydratase / 3-hydroxybutyryl-CoA epimerase / enoyl-CoA isomerase: BJK05_17565.
27. (S)-3-Hydroxybutanoyl-CoA <=> Acetoacetyl-CoA. (S)-3-Hydroxybutanoyl-CoA + NAD+ <=> Acetoacetyl-CoA + NADH + H+ (R01975, EC 1.1.1.35). Catalysed by 3-hydroxyacyl-CoA dehydrogenase / enoyl-CoA hydratase / 3-hydroxybutyryl-CoA epimerase: BJK05_09330; 3-hydroxyacyl-CoA dehydrogenase / enoyl-CoA hydratase / 3-hydroxybutyryl-CoA epimerase / enoyl-CoA isomerase: BJK05_17565.
28. Acetoacetyl-CoA <=> Acetyl-CoA. 2 Acetyl-CoA <=> CoA + Acetoacetyl-CoA (R00238, EC 2.3.1.16). Catalysed by acetyl-CoA acyltransferase: BJK05_09335, fadA.

## Reaction sequence 3 (genes listed for only part of it)
1. GTP <=> Formamidopyrimidine nucleoside triphosphate. GTP + H2O <=> Formamidopyrimidine nucleoside triphosphate (R00428, EC 3.5.4.16). Catalysed by GTP cyclohydrolase IA: BJK05_03380.
2. Formamidopyrimidine nucleoside triphosphate <=> 2,5-Diaminopyrimidine nucleoside triphosphate. Formamidopyrimidine nucleoside triphosphate + H2O <=> 2,5-Diaminopyrimidine nucleoside triphosphate + Formate (R05046, EC 3.5.4.16). Catalysed by GTP cyclohydrolase IA: BJK05_03380.
3. 2,5-Diaminopyrimidine nucleoside triphosphate <=> 2,5-Diamino-6-(5'-triphosphoryl-3',4'-trihydroxy-2'-oxopentyl)-amino-4-oxopyrimidine (R05048, EC 3.5.4.16). Catalysed by GTP cyclohydrolase IA: BJK05_03380.
4. 2,5-Diamino-6-(5'-triphosphoryl-3',4'-trihydroxy-2'-oxopentyl)-amino-4-oxopyrimidine <=> 7,8-Dihydroneopterin 3'-triphosphate. 7,8-Dihydroneopterin 3'-triphosphate + H2O <=> 2,5-Diamino-6-(5'-triphosphoryl-3',4'-trihydroxy-2'-oxopentyl)-amino-4-oxopyrimidine (R04639, EC 3.5.4.16). Catalysed by GTP cyclohydrolase IA: BJK05_03380.
5. 7,8-Dihydroneopterin 3'-triphosphate <=> Dihydroneopterin phosphate. 7,8-Dihydroneopterin 3'-triphosphate + H2O <=> Dihydroneopterin phosphate + Diphosphate (R04638, EC 3.6.1.67). Catalysed by dihydroneopterin triphosphate diphosphatase: BJK05_04130.
6. Dihydroneopterin phosphate <=> 7,8-Dihydroneopterin. Reaction R04621.
Alternative to steps 5-6: 7,8-Dihydroneopterin 3'-triphosphate <=> 7,8-Dihydroneopterin. 7,8-Dihydroneopterin 3'-triphosphate + 3 H2O <=> 7,8-Dihydroneopterin + 3 Orthophosphate (R04620, EC 3.1.3.1). Catalysed by alkaline phosphatase: BJK05_14605.
7. 7,8-Dihydroneopterin <=> 6-(Hydroxymethyl)-7,8-dihydropterin. 7,8-Dihydroneopterin <=> Glycolaldehyde + 6-(Hydroxymethyl)-7,8-dihydropterin (R03504, EC 4.1.2.25). Catalysed by 7,8-dihydroneopterin aldolase/epimerase/oxygenase: folB (BJK05_12055).
8. 6-(Hydroxymethyl)-7,8-dihydropterin <=> 6-Hydroxymethyl-7,8-dihydropterin diphosphate. ATP + 6-(Hydroxymethyl)-7,8-dihydropterin <=> AMP + 6-Hydroxymethyl-7,8-dihydropterin diphosphate (R03503, EC 2.7.6.3). Catalysed by 2-amino-4-hydroxy-6-hydroxymethyldihydropteridine diphosphokinase: BJK05_10805.
9. From the product of step 7: 6-(Hydroxymethyl)-7,8-dihydropterin <=> Dihydropteroate. 6-(Hydroxymethyl)-7,8-dihydropterin + 4-Aminobenzoate <=> Dihydropteroate + H2O (R03066, EC 2.5.1.15). Catalysed by dihydropteroate synthase: BJK05_19850.
10. From the product of step 8: 6-Hydroxymethyl-7,8-dihydropterin diphosphate <=> Dihydropteroate. 6-Hydroxymethyl-7,8-dihydropterin diphosphate + 4-Aminobenzoate <=> Diphosphate + Dihydropteroate (R03067, EC 2.5.1.15). Catalysed by dihydropteroate synthase: BJK05_19850.
11. Dihydropteroate <=> Dihydrofolate. ATP + Dihydropteroate + L-Glutamate <=> ADP + Orthophosphate + Dihydrofolate (R02237, EC 6.3.2.12, 6.3.2.17). Catalysed by dihydrofolate synthase / folylpolyglutamate synthase: BJK05_09210.
12. Dihydrofolate <=> Tetrahydrofolate. Tetrahydrofolate + NAD+ <=> Dihydrofolate + NADH + H+ (R00936, EC 1.5.1.3). Catalysed by dihydrofolate reductase: folA (BJK05_13250); dihydromonapterin reductase / dihydrofolate reductase: BJK05_06325. Alternatively: Tetrahydrofolate + NADP+ <=> Dihydrofolate + NADPH + H+ (R00939, EC 1.5.1.3). Catalysed by dihydrofolate reductase: folA; dihydromonapterin reductase / dihydrofolate reductase: BJK05_06325.

## Reaction sequence 4
1. 5-Phospho-alpha-D-ribose 1-diphosphate + L-Glutamine <=> 5-Phosphoribosylamine. 5-Phosphoribosylamine + Diphosphate + L-Glutamate <=> L-Glutamine + 5-Phospho-alpha-D-ribose 1-diphosphate + H2O (R01072, EC 2.4.2.14). Catalysed by amidophosphoribosyltransferase: BJK05_09195.
2. 5-Phosphoribosylamine <=> 5'-Phosphoribosylglycinamide. ATP + 5-Phosphoribosylamine + Glycine <=> ADP + Orthophosphate + 5'-Phosphoribosylglycinamide (R04144, EC 6.3.4.13). Catalysed by phosphoribosylamine---glycine ligase: BJK05_17780.
3. 5'-Phosphoribosylglycinamide <=> 5'-Phosphoribosyl-N-formylglycinamide. 10-Formyltetrahydrofolate + 5'-Phosphoribosylglycinamide <=> Tetrahydrofolate + 5'-Phosphoribosyl-N-formylglycinamide (R04325, EC 2.1.2.2). Catalysed by phosphoribosylglycinamide formyltransferase 1: BJK05_00880. Alternatively: Formate + ATP + 5'-Phosphoribosylglycinamide <=> ADP + Orthophosphate + 5'-Phosphoribosyl-N-formylglycinamide (R06974, EC 6.3.1.21). Catalysed by phosphoribosylglycinamide formyltransferase 2: BJK05_04220.
4. 5'-Phosphoribosyl-N-formylglycinamide <=> 2-(Formamido)-N1-(5'-phosphoribosyl)acetamidine. ATP + 5'-Phosphoribosyl-N-formylglycinamide + L-Glutamine + H2O <=> ADP + Orthophosphate + 2-(Formamido)-N1-(5'-phosphoribosyl)acetamidine + L-Glutamate (R04463, EC 6.3.5.3). Catalysed by phosphoribosylformylglycinamidine synthase: BJK05_10420.
5. 2-(Formamido)-N1-(5'-phosphoribosyl)acetamidine <=> Aminoimidazole ribotide. ATP + 2-(Formamido)-N1-(5'-phosphoribosyl)acetamidine <=> ADP + Orthophosphate + Aminoimidazole ribotide (R04208, EC 6.3.3.1). Catalysed by phosphoribosylformylglycinamidine cyclo-ligase: BJK05_00885.
6. Aminoimidazole ribotide <=> 5-Carboxyamino-1-(5-phospho-D-ribosyl)imidazole. ATP + Aminoimidazole ribotide + HCO3- <=> ADP + Orthophosphate + 5-Carboxyamino-1-(5-phospho-D-ribosyl)imidazole (R07404, EC 6.3.4.18). Catalysed by 5-(carboxyamino)imidazole ribonucleotide synthase: BJK05_09805.
7. 5-Carboxyamino-1-(5-phospho-D-ribosyl)imidazole <=> 1-(5-Phospho-D-ribosyl)-5-amino-4-imidazolecarboxylate (R07405, EC 5.4.99.18). Catalysed by 5-(carboxyamino)imidazole ribonucleotide mutase: BJK05_09800.
8. 1-(5-Phospho-D-ribosyl)-5-amino-4-imidazolecarboxylate <=> 1-(5'-Phosphoribosyl)-5-amino-4-(N-succinocarboxamide)-imidazole. ATP + 1-(5-Phospho-D-ribosyl)-5-amino-4-imidazolecarboxylate + L-Aspartate <=> ADP + Orthophosphate + 1-(5'-Phosphoribosyl)-5-amino-4-(N-succinocarboxamide)-imidazole (R04591, EC 6.3.2.6). Catalysed by phosphoribosylaminoimidazole-succinocarboxamide synthase: BJK05_00945.
9. 1-(5'-Phosphoribosyl)-5-amino-4-(N-succinocarboxamide)-imidazole <=> 1-(5'-Phosphoribosyl)-5-amino-4-imidazolecarboxamide. 1-(5'-Phosphoribosyl)-5-amino-4-(N-succinocarboxamide)-imidazole <=> Fumarate + 1-(5'-Phosphoribosyl)-5-amino-4-imidazolecarboxamide (R04559, EC 4.3.2.2). Catalysed by adenylosuccinate lyase: BJK05_04355, BJK05_14955.
10. 1-(5'-Phosphoribosyl)-5-amino-4-imidazolecarboxamide <=> 1-(5'-Phosphoribosyl)-5-formamido-4-imidazolecarboxamide. 10-Formyltetrahydrofolate + 1-(5'-Phosphoribosyl)-5-amino-4-imidazolecarboxamide <=> Tetrahydrofolate + 1-(5'-Phosphoribosyl)-5-formamido-4-imidazolecarboxamide (R04560, EC 2.1.2.3). Catalysed by phosphoribosylaminoimidazolecarboxamide formyltransferase / IMP cyclohydrolase: BJK05_17785.
11. 1-(5'-Phosphoribosyl)-5-formamido-4-imidazolecarboxamide <=> IMP. IMP + H2O <=> 1-(5'-Phosphoribosyl)-5-formamido-4-imidazolecarboxamide (R01127, EC 3.5.4.10). Catalysed by phosphoribosylaminoimidazolecarboxamide formyltransferase / IMP cyclohydrolase: BJK05_17785.

## Reaction sequence 5
1. beta-D-Glucose 6-phosphate <=> D-Glucono-1,5-lactone 6-phosphate. beta-D-Glucose 6-phosphate + NADP+ <=> D-Glucono-1,5-lactone 6-phosphate + NADPH + H+ (R02736, EC 1.1.1.363, 1.1.1.49). Catalysed by glucose-6-phosphate 1-dehydrogenase: BJK05_04210. Alternatively: beta-D-Glucose 6-phosphate + NAD+ <=> D-Glucono-1,5-lactone 6-phosphate + NADH + H+ (R10907, EC 1.1.1.363). Catalysed by glucose-6-phosphate 1-dehydrogenase: BJK05_04210.
2. D-Glucono-1,5-lactone 6-phosphate <=> 6-Phospho-D-gluconate. D-Glucono-1,5-lactone 6-phosphate + H2O <=> 6-Phospho-D-gluconate (R02035, EC 3.1.1.31). Catalysed by 6-phosphogluconolactonase: BJK05_01615, BJK05_11590.
3. 6-Phospho-D-gluconate <=> D-Ribulose 5-phosphate. 6-Phospho-D-gluconate + NADP+ <=> D-Ribulose 5-phosphate + CO2 + NADPH + H+ (R01528, EC 1.1.1.44). Catalysed by 6-phosphogluconate dehydrogenase: BJK05_01800. Alternatively: 6-Phospho-D-gluconate + NAD+ <=> D-Ribulose 5-phosphate + CO2 + NADH + H+ (R10221, EC 1.1.1.343). Catalysed by 6-phosphogluconate dehydrogenase: BJK05_01800.
4. D-Ribulose 5-phosphate <=> D-Xylulose 5-phosphate (R01529, EC 5.1.3.1). Catalysed by ribulose-phosphate 3-epimerase: BJK05_14415.
5. From the product of step 3: D-Ribulose 5-phosphate <=> D-Ribose 5-phosphate. D-Ribose 5-phosphate <=> D-Ribulose 5-phosphate (R01056, EC 5.3.1.6). Catalysed by ribose 5-phosphate isomerase A: BJK05_13455.
6. D-Ribose 5-phosphate + D-Xylulose 5-phosphate <=> Sedoheptulose 7-phosphate + D-Glyceraldehyde 3-phosphate. Sedoheptulose 7-phosphate + D-Glyceraldehyde 3-phosphate <=> D-Ribose 5-phosphate + D-Xylulose 5-phosphate (R01641, EC 2.2.1.1). Catalysed by transketolase: BJK05_06685, BJK05_06690, BJK05_13495.
7. Sedoheptulose 7-phosphate + D-Glyceraldehyde 3-phosphate <=> D-Erythrose 4-phosphate + D-Fructose 6-phosphate (R08575, EC 2.2.1.2). Catalysed by transaldolase: BJK05_13365.
8. D-Erythrose 4-phosphate + D-Xylulose 5-phosphate <=> D-Fructose 6-phosphate + D-Glyceraldehyde 3-phosphate. D-Fructose 6-phosphate + D-Glyceraldehyde 3-phosphate <=> D-Erythrose 4-phosphate + D-Xylulose 5-phosphate (R01067, EC 2.2.1.1). Catalysed by transketolase: BJK05_06685, BJK05_06690, BJK05_13495.
9. D-Fructose 6-phosphate <=> alpha-D-Glucose 6-phosphate. alpha-D-Glucose 6-phosphate <=> D-Fructose 6-phosphate (R13199, EC 5.3.1.9). Catalysed by glucose-6-phosphate isomerase: BJK05_13830.
10. alpha-D-Glucose 6-phosphate <=> beta-D-Glucose 6-phosphate (R02739, EC 5.1.3.15, 5.3.1.9). Catalysed by glucose-6-phosphate 1-epimerase: BJK05_04835; glucose-6-phosphate isomerase: BJK05_13830.

This pathway is Metabolic pathways - Pectobacterium polaris.
KEGG pathway ppoa01100
Class: Pathway map
